Methane metabolism in Weissella cibaria
Subsystem of 137591.34 (emmamglass/ProbioticsAndWomensHealth), a genome-scale metabolic model of Weissella cibaria. It holds 3 reactions and 4 genes.
The model file names no subsystems; reactions are grouped by the subsystem or pathway that their identifiers have in BiGG, VMH, KEGG or MetaCyc, so a group may be only a fragment of its pathway.
The model names genes by KEGG entries, such as metb:AW729_08505. These are probably homologs, not this organism's own genes.

- 7,8-didemethyl-8-hydroxy-5-deazariboflavin + lactyl-(2)-diphospho-(5')-guanosine → 10-[(2S,3S,4R)-5-{[(1S)-1-carboxylatoethyl phosphonato]oxy}-2,3,4-trihydroxypentyl]-8-hydroxy- 2,4-dioxo-2H,3H,4H,10H-pyrimido[4,5-b]quinolin-3-ide + GMP + H+ in the cytosol. (2S)-Lactyl-2-Diphospho-5'-Guanosine:7,8-Didemethyl-8-Hydroxy-5-Deazariboflavin Lactylphosphotransferase (EC 2.7.8.28), encoded by metb:AW729_08505.
- H4MPT + L-Serine ⇌ 5,10-Methylenetetrahydromethanopterin + H2O + Glycine in the cytosol. 5,10-methylenetetrahydromethanopterin:glycine hydroxymethyltransferase (EC 2.1.2.-, 2.1.2.1), encoded by wcb:AO080_03385.
- D-arabino-6-Phospho-hex-3-ulose ⇌ D-fructose-6-phosphate in the cytosol. D-Arabino-Hex-3-Ulose-6-Phosphate Isomerase (EC 5.3.1.27), encoded by wcb:AO080_11065 or wcb:AO080_08000.